Pathway: Biosynthesis of amino acids - Rhizobium croatiense
KEGG pathway rct01230
Organism: Rhizobium croatiense (Prokaryotes > Bacteria > Alphaproteobacteria > Rhizobium)
Projected from a reference pathway through KEGG orthologs, so not all of it need apply to this organism.
Class: Pathway map

[Valine/isoleucine biosynthesis, pyruvate => valine / 2-oxobutanoate => isoleucine (module M00019, complete in this genome)]
Step 1: Pyruvate => (S)-2-Acetolactate. (S)-2-Acetolactate + CO2 <=> 2 Pyruvate (R00226, EC 2.2.1.6). Catalysed by acetolactate synthase I/II/III large subunit: PYR68_12370, PYR68_12840; acetolactate synthase I/III small subunit: ilvN (PYR68_12365).
Step 2: (S)-2-Acetolactate <=> 3-Hydroxy-3-methyl-2-oxobutanoic acid (R05071, EC 1.1.1.86). Catalysed by ketol-acid reductoisomerase: ilvC (PYR68_12135).
Step 3: 3-Hydroxy-3-methyl-2-oxobutanoic acid => (R)-2,3-Dihydroxy-3-methylbutanoate. (R)-2,3-Dihydroxy-3-methylbutanoate + NADP+ <=> 3-Hydroxy-3-methyl-2-oxobutanoic acid + NADPH + H+ (R04440, EC 1.1.1.86). Catalysed by ketol-acid reductoisomerase: ilvC.
  Alternative to steps 2-3: (S)-2-Acetolactate => (R)-2,3-Dihydroxy-3-methylbutanoate. (R)-2,3-Dihydroxy-3-methylbutanoate + NADP+ <=> (S)-2-Acetolactate + NADPH + H+ (R04439, EC 1.1.1.86). Catalysed by ketol-acid reductoisomerase: ilvC.
Step 4: (R)-2,3-Dihydroxy-3-methylbutanoate => 3-Methyl-2-oxobutanoic acid. (R)-2,3-Dihydroxy-3-methylbutanoate <=> 3-Methyl-2-oxobutanoic acid + H2O (R04441, EC 4.2.1.9). Catalysed by dihydroxy-acid dehydratase: ilvD (PYR68_06840).
Step 5: 3-Methyl-2-oxobutanoic acid <=> L-Valine. L-Valine + 2-Oxoglutarate <=> 3-Methyl-2-oxobutanoic acid + L-Glutamate (R01214, EC 2.6.1.42). Catalysed by branched-chain amino acid aminotransferase: PYR68_04275, PYR68_12120.
Step 6: New starting compound: 2-Oxobutanoate => (S)-2-Aceto-2-hydroxybutanoate. Pyruvate + 2-Oxobutanoate <=> (S)-2-Aceto-2-hydroxybutanoate + CO2 (R08648, EC 2.2.1.6). Catalysed by acetolactate synthase I/II/III large subunit: PYR68_12370, PYR68_12840; acetolactate synthase I/III small subunit: ilvN.
Step 7: (S)-2-Aceto-2-hydroxybutanoate <=> (R)-3-Hydroxy-3-methyl-2-oxopentanoate (R05069, EC 1.1.1.86). Catalysed by ketol-acid reductoisomerase: ilvC.
Step 8: (R)-3-Hydroxy-3-methyl-2-oxopentanoate => (R)-2,3-Dihydroxy-3-methylpentanoate. (R)-2,3-Dihydroxy-3-methylpentanoate + NADP+ <=> (R)-3-Hydroxy-3-methyl-2-oxopentanoate + NADPH + H+ (R05068, EC 1.1.1.86). Catalysed by ketol-acid reductoisomerase: ilvC.
Step 9: (R)-2,3-Dihydroxy-3-methylpentanoate => (S)-3-Methyl-2-oxopentanoic acid. (R)-2,3-Dihydroxy-3-methylpentanoate <=> (S)-3-Methyl-2-oxopentanoic acid + H2O (R05070, EC 4.2.1.9). Catalysed by dihydroxy-acid dehydratase: ilvD.
Step 10: (S)-3-Methyl-2-oxopentanoic acid <=> L-Isoleucine. L-Isoleucine + 2-Oxoglutarate <=> (S)-3-Methyl-2-oxopentanoic acid + L-Glutamate (R02199, EC 2.6.1.42). Catalysed by branched-chain amino acid aminotransferase: PYR68_04275, PYR68_12120.

[Lysine biosynthesis, succinyl-DAP pathway, aspartate => lysine (module M00016, complete in this genome)]
Step 1: L-Aspartate => 4-Phospho-L-aspartate. ATP + L-Aspartate <=> ADP + 4-Phospho-L-aspartate (R00480, EC 2.7.2.4). Catalysed by aspartate kinase: PYR68_17665.
Step 2: 4-Phospho-L-aspartate => L-Aspartate 4-semialdehyde. L-Aspartate 4-semialdehyde + Orthophosphate + NADP+ <=> 4-Phospho-L-aspartate + NADPH + H+ (R02291, EC 1.2.1.11). Catalysed by aspartate-semialdehyde dehydrogenase: PYR68_19535.
Step 3: L-Aspartate 4-semialdehyde => (2S,4S)-4-Hydroxy-2,3,4,5-tetrahydrodipicolinate. L-Aspartate 4-semialdehyde + Pyruvate <=> (2S,4S)-4-Hydroxy-2,3,4,5-tetrahydrodipicolinate + H2O (R10147, EC 4.3.3.7). Catalysed by 4-hydroxy-tetrahydrodipicolinate synthase: PYR68_01370, dapA (PYR68_05185), PYR68_12380, PYR68_14165, PYR68_18315.
Step 4: (2S,4S)-4-Hydroxy-2,3,4,5-tetrahydrodipicolinate => 2,3,4,5-Tetrahydrodipicolinate. 2,3,4,5-Tetrahydrodipicolinate + NAD+ + H2O <=> (2S,4S)-4-Hydroxy-2,3,4,5-tetrahydrodipicolinate + NADH + H+ (R04198, EC 1.17.1.8). Catalysed by 4-hydroxy-tetrahydrodipicolinate reductase: dapB (PYR68_11445), dapB (PYR68_20610). Alternatively: 2,3,4,5-Tetrahydrodipicolinate + NADP+ + H2O <=> (2S,4S)-4-Hydroxy-2,3,4,5-tetrahydrodipicolinate + NADPH + H+ (R04199, EC 1.17.1.8). Catalysed by 4-hydroxy-tetrahydrodipicolinate reductase: dapB.
Step 5: 2,3,4,5-Tetrahydrodipicolinate => N-Succinyl-2-L-amino-6-oxoheptanedioate. Succinyl-CoA + 2,3,4,5-Tetrahydrodipicolinate + H2O <=> CoA + N-Succinyl-2-L-amino-6-oxoheptanedioate (R04365, EC 2.3.1.117). Catalysed by 2,3,4,5-tetrahydropyridine-2,6-dicarboxylate N-succinyltransferase: dapD (PYR68_00315).
Step 6: N-Succinyl-2-L-amino-6-oxoheptanedioate => N-Succinyl-LL-2,6-diaminoheptanedioate. N-Succinyl-LL-2,6-diaminoheptanedioate + 2-Oxoglutarate <=> N-Succinyl-2-L-amino-6-oxoheptanedioate + L-Glutamate (R04475, EC 2.6.1.17). Catalysed by acetylornithine/N-succinyldiaminopimelate aminotransferase: PYR68_00960.
Step 7: N-Succinyl-LL-2,6-diaminoheptanedioate => LL-2,6-Diaminoheptanedioate. N-Succinyl-LL-2,6-diaminoheptanedioate + H2O <=> Succinate + LL-2,6-Diaminoheptanedioate (R02734, EC 3.5.1.18). Catalysed by succinyl-diaminopimelate desuccinylase: dapE (PYR68_00310).
Step 8: LL-2,6-Diaminoheptanedioate <=> meso-2,6-Diaminoheptanedioate (R02735, EC 5.1.1.7). Catalysed by diaminopimelate epimerase: dapF (PYR68_18770).
Step 9: meso-2,6-Diaminoheptanedioate => L-Lysine. meso-2,6-Diaminoheptanedioate <=> L-Lysine + CO2 (R00451, EC 4.1.1.20). Catalysed by diaminopimelate decarboxylase: lysA (PYR68_17870).

[Histidine biosynthesis, PRPP => histidine (module M00026, complete in this genome)]
Step 1: 5-Phospho-alpha-D-ribose 1-diphosphate => 1-(5-Phospho-D-ribosyl)-ATP. 1-(5-Phospho-D-ribosyl)-ATP + Diphosphate <=> ATP + 5-Phospho-alpha-D-ribose 1-diphosphate (R01071, EC 2.4.2.17). Catalysed by ATP phosphoribosyltransferase: hisG (PYR68_02370); ATP phosphoribosyltransferase regulatory subunit: PYR68_02365.
Step 2: 1-(5-Phospho-D-ribosyl)-ATP => Phosphoribosyl-AMP. 1-(5-Phospho-D-ribosyl)-ATP + H2O <=> Phosphoribosyl-AMP + Diphosphate (R04035, EC 3.6.1.31). Catalysed by phosphoribosyl-ATP pyrophosphohydrolase: PYR68_19880.
Step 3: Phosphoribosyl-AMP => 5-(5-Phospho-D-ribosylaminoformimino)-1-(5-phosphoribosyl)-imidazole-4-carboxamide. Phosphoribosyl-AMP + H2O <=> 5-(5-Phospho-D-ribosylaminoformimino)-1-(5-phosphoribosyl)-imidazole-4-carboxamide (R04037, EC 3.5.4.19). Catalysed by phosphoribosyl-AMP cyclohydrolase: hisI (PYR68_09400).
Step 4: 5-(5-Phospho-D-ribosylaminoformimino)-1-(5-phosphoribosyl)-imidazole-4-carboxamide <=> N-(5'-Phospho-D-1'-ribulosylformimino)-5-amino-1-(5''-phospho-D-ribosyl)-4-imidazolecarboxamide (R04640, EC 5.3.1.16). Catalysed by phosphoribosylformimino-5-aminoimidazole carboxamide ribotide isomerase: hisA (PYR68_19890).
Step 5: N-(5'-Phospho-D-1'-ribulosylformimino)-5-amino-1-(5''-phospho-D-ribosyl)-4-imidazolecarboxamide => D-erythro-1-(Imidazol-4-yl)glycerol 3-phosphate. N-(5'-Phospho-D-1'-ribulosylformimino)-5-amino-1-(5''-phospho-D-ribosyl)-4-imidazolecarboxamide + L-Glutamine <=> D-erythro-1-(Imidazol-4-yl)glycerol 3-phosphate + 1-(5'-Phosphoribosyl)-5-amino-4-imidazolecarboxamide + L-Glutamate (R04558, EC 4.3.2.10). Catalysed by imidazole glycerol-phosphate synthase subunit HisF: hisF (PYR68_19885); imidazole glycerol-phosphate synthase subunit HisH: hisH (PYR68_19905).
Step 6: D-erythro-1-(Imidazol-4-yl)glycerol 3-phosphate => 3-(Imidazol-4-yl)-2-oxopropyl phosphate. D-erythro-1-(Imidazol-4-yl)glycerol 3-phosphate <=> 3-(Imidazol-4-yl)-2-oxopropyl phosphate + H2O (R03457, EC 4.2.1.19). Catalysed by imidazoleglycerol-phosphate dehydratase: hisB (PYR68_19915).
Step 7: 3-(Imidazol-4-yl)-2-oxopropyl phosphate => L-Histidinol phosphate. L-Histidinol phosphate + 2-Oxoglutarate <=> 3-(Imidazol-4-yl)-2-oxopropyl phosphate + L-Glutamate (R03243, EC 2.6.1.9). Catalysed by histidinol-phosphate aminotransferase: PYR68_05090, hisC (PYR68_17935), hisC (PYR68_19060).
Step 8: L-Histidinol phosphate => L-Histidinol. L-Histidinol phosphate + H2O <=> L-Histidinol + Orthophosphate (R03013, EC 3.1.3.15). Catalysed by histidinol-phosphatase: hisN (PYR68_16355).
Step 9: L-Histidinol => L-Histidinal. L-Histidinol + NAD+ <=> L-Histidinal + NADH + H+ (R03012, EC 1.1.1.23). Catalysed by histidinol dehydrogenase: hisD (PYR68_01295).
Step 10: L-Histidinal => L-Histidine. L-Histidinal + H2O + NAD+ <=> L-Histidine + NADH + H+ (R01163, EC 1.1.1.23). Catalysed by histidinol dehydrogenase: hisD.

[Shikimate pathway, phosphoenolpyruvate + erythrose-4P => chorismate (module M00022, complete in this genome)]
Step 1: Phosphoenolpyruvate + D-Erythrose 4-phosphate => 2-Dehydro-3-deoxy-D-arabino-heptonate 7-phosphate. Phosphoenolpyruvate + D-Erythrose 4-phosphate + H2O <=> 2-Dehydro-3-deoxy-D-arabino-heptonate 7-phosphate + Orthophosphate (R01826, EC 2.5.1.54). Catalysed by 3-deoxy-7-phosphoheptulonate synthase: PYR68_10125, PYR68_10175.
Step 2: 2-Dehydro-3-deoxy-D-arabino-heptonate 7-phosphate => 3-Dehydroquinate. 2-Dehydro-3-deoxy-D-arabino-heptonate 7-phosphate <=> 3-Dehydroquinate + Orthophosphate (R03083, EC 4.2.3.4). Catalysed by 3-dehydroquinate synthase: aroB (PYR68_18010).
Step 3: 3-Dehydroquinate => 3-Dehydroshikimate. 3-Dehydroquinate <=> 3-Dehydroshikimate + H2O (R03084, EC 4.2.1.10). Catalysed by 3-dehydroquinate dehydratase II: aroQ (PYR68_07725), aroQ (PYR68_08125).
Step 4: 3-Dehydroshikimate => Shikimate. Shikimate + NADP+ <=> 3-Dehydroshikimate + NADPH + H+ (R02413, EC 1.1.1.25). Catalysed by shikimate dehydrogenase: PYR68_19690.
Step 5: Shikimate => Shikimate 3-phosphate. ATP + Shikimate <=> ADP + Shikimate 3-phosphate (R02412, EC 2.7.1.71). Catalysed by shikimate kinase: PYR68_18015.
Step 6: Shikimate 3-phosphate => 5-O-(1-Carboxyvinyl)-3-phosphoshikimate. Phosphoenolpyruvate + Shikimate 3-phosphate <=> Orthophosphate + 5-O-(1-Carboxyvinyl)-3-phosphoshikimate (R03460, EC 2.5.1.19). Catalysed by 3-phosphoshikimate 1-carboxyvinyltransferase: aroA (PYR68_02685).
Step 7: 5-O-(1-Carboxyvinyl)-3-phosphoshikimate => Chorismate. 5-O-(1-Carboxyvinyl)-3-phosphoshikimate <=> Chorismate + Orthophosphate (R01714, EC 4.2.3.5). Catalysed by chorismate synthase: aroC (PYR68_02940).

[Tryptophan biosynthesis, chorismate => tryptophan (module M00023, complete in this genome)]
Step 1: Chorismate => Anthranilate. Chorismate + Ammonia <=> Anthranilate + Pyruvate + H2O (R00985, EC 4.1.3.27). Catalysed by anthranilate synthase: PYR68_13755. Alternatively: Chorismate + L-Glutamine <=> Anthranilate + Pyruvate + L-Glutamate (R00986, EC 4.1.3.27). Catalysed by anthranilate synthase: PYR68_13755.
Step 2: Anthranilate => N-(5-Phospho-D-ribosyl)anthranilate. N-(5-Phospho-D-ribosyl)anthranilate + Diphosphate <=> Anthranilate + 5-Phospho-alpha-D-ribose 1-diphosphate (R01073, EC 2.4.2.18). Catalysed by anthranilate phosphoribosyltransferase: trpD (PYR68_09250).
Step 3: N-(5-Phospho-D-ribosyl)anthranilate <=> 1-(2-Carboxyphenylamino)-1-deoxy-D-ribulose 5-phosphate (R03509, EC 5.3.1.24). Catalysed by phosphoribosylanthranilate isomerase: PYR68_19775.
Step 4: 1-(2-Carboxyphenylamino)-1-deoxy-D-ribulose 5-phosphate => Indoleglycerol phosphate. 1-(2-Carboxyphenylamino)-1-deoxy-D-ribulose 5-phosphate <=> Indoleglycerol phosphate + CO2 + H2O (R03508, EC 4.1.1.48). Catalysed by indole-3-glycerol phosphate synthase: trpC (PYR68_09255).
Step 5: Indoleglycerol phosphate => L-Tryptophan. L-Serine + Indoleglycerol phosphate <=> L-Tryptophan + D-Glyceraldehyde 3-phosphate + H2O (R02722, EC 4.2.1.20). Catalysed by tryptophan synthase alpha chain: trpA (PYR68_19785); tryptophan synthase beta chain: trpB (PYR68_19780).

[Glycolysis, core module involving three-carbon compounds (module M00002, complete in this genome)]
Step 1: Glycerone phosphate <=> D-Glyceraldehyde 3-phosphate. D-Glyceraldehyde 3-phosphate <=> Glycerone phosphate (R01015, EC 5.3.1.1). Catalysed by triosephosphate isomerase (TIM): tpiA (PYR68_09315).
Step 2: D-Glyceraldehyde 3-phosphate <=> 3-Phospho-D-glyceroyl phosphate. D-Glyceraldehyde 3-phosphate + Orthophosphate + NAD+ <=> 3-Phospho-D-glyceroyl phosphate + NADH + H+ (R01061, EC 1.2.1.12). Catalysed by glyceraldehyde 3-phosphate dehydrogenase (phosphorylating): gap (PYR68_16005).
Step 3: 3-Phospho-D-glyceroyl phosphate <=> 3-Phospho-D-glycerate. ATP + 3-Phospho-D-glycerate <=> ADP + 3-Phospho-D-glyceroyl phosphate (R01512, EC 2.7.2.3). Catalysed by phosphoglycerate kinase: PYR68_16025.
Step 4: 3-Phospho-D-glycerate <=> 2-Phospho-D-glycerate. 2-Phospho-D-glycerate <=> 3-Phospho-D-glycerate (R01518, EC 5.4.2.11). Catalysed by 2,3-bisphosphoglycerate-dependent phosphoglycerate mutase: PYR68_10090, PYR68_20605.
Step 5: 2-Phospho-D-glycerate <=> Phosphoenolpyruvate. 2-Phospho-D-glycerate <=> Phosphoenolpyruvate + H2O (R00658, EC 4.2.1.11). Catalysed by enolase 1/2/3: eno (PYR68_08270).
Step 6: Phosphoenolpyruvate => Pyruvate. ATP + Pyruvate <=> ADP + Phosphoenolpyruvate (R00200, EC 2.7.1.40). Catalysed by pyruvate kinase: pyk (PYR68_16205).

[Threonine biosynthesis, aspartate => homoserine => threonine (module M00018, complete in this genome)]
Step 1: L-Aspartate => 4-Phospho-L-aspartate. Reaction R00480 (PYR68_17665), as in step 1 of module M00016.
Step 2: 4-Phospho-L-aspartate => L-Aspartate 4-semialdehyde. Reaction R02291 (PYR68_19535), as in step 2 of module M00016.
Step 3: L-Aspartate 4-semialdehyde => L-Homoserine. L-Homoserine + NAD+ <=> L-Aspartate 4-semialdehyde + NADH + H+ (R01773, EC 1.1.1.3). Catalysed by homoserine dehydrogenase: PYR68_07760. Alternatively: L-Homoserine + NADP+ <=> L-Aspartate 4-semialdehyde + NADPH + H+ (R01775, EC 1.1.1.3). Catalysed by homoserine dehydrogenase: PYR68_07760.
Step 4: L-Homoserine => O-Phospho-L-homoserine. ATP + L-Homoserine <=> ADP + O-Phospho-L-homoserine (R01771, EC 2.7.1.39). Catalysed by homoserine kinase type II: PYR68_03065.
Step 5: O-Phospho-L-homoserine => L-Threonine. O-Phospho-L-homoserine + H2O <=> L-Threonine + Orthophosphate (R01466, EC 4.2.3.1). Catalysed by threonine synthase: thrC (PYR68_03145).

[Ornithine biosynthesis, glutamate => ornithine (module M00028, complete in this genome)]
Step 1: L-Glutamate => N-Acetyl-L-glutamate. Acetyl-CoA + L-Glutamate <=> CoA + N-Acetyl-L-glutamate (R00259, EC 2.3.1.1). Catalysed by glutamate N-acetyltransferase / amino-acid N-acetyltransferase: argJ (PYR68_17720).
Step 2: N-Acetyl-L-glutamate => N-Acetyl-L-glutamate 5-phosphate. ATP + N-Acetyl-L-glutamate <=> ADP + N-Acetyl-L-glutamate 5-phosphate (R02649, EC 2.7.2.8). Catalysed by acetylglutamate kinase: argB (PYR68_00365).
Step 3: N-Acetyl-L-glutamate 5-phosphate => N-Acetyl-L-glutamate 5-semialdehyde. N-Acetyl-L-glutamate 5-semialdehyde + Orthophosphate + NADP+ <=> N-Acetyl-L-glutamate 5-phosphate + NADPH + H+ (R03443, EC 1.2.1.38). Catalysed by N-acetyl-gamma-glutamyl-phosphate reductase: argC (PYR68_06145).
Step 4: N-Acetyl-L-glutamate 5-semialdehyde => N-Acetylornithine. N-Acetylornithine + 2-Oxoglutarate <=> N-Acetyl-L-glutamate 5-semialdehyde + L-Glutamate (R02283, EC 2.6.1.11). Catalysed by acetylornithine/N-succinyldiaminopimelate aminotransferase: PYR68_00960.
Step 5: N-Acetylornithine => L-Ornithine. N-Acetylornithine + L-Glutamate <=> L-Ornithine + N-Acetyl-L-glutamate (R02282, EC 2.3.1.35). Catalysed by glutamate N-acetyltransferase / amino-acid N-acetyltransferase: argJ.

[Pentose phosphate pathway, non-oxidative phase, fructose-6P => ribose-5P (module M00007, complete in this genome)]
Step 1: D-Fructose 6-phosphate + D-Glyceraldehyde 3-phosphate <=> D-Erythrose 4-phosphate + D-Xylulose 5-phosphate (R01067, EC 2.2.1.1). Catalysed by transketolase: PYR68_10305, PYR68_10310, tkt (PYR68_16000).
Step 2: D-Erythrose 4-phosphate + D-Fructose 6-phosphate <=> Sedoheptulose 7-phosphate + D-Glyceraldehyde 3-phosphate. Sedoheptulose 7-phosphate + D-Glyceraldehyde 3-phosphate <=> D-Erythrose 4-phosphate + D-Fructose 6-phosphate (R08575, EC 2.2.1.2). Catalysed by transaldolase: tal (PYR68_16930).
Step 3: Sedoheptulose 7-phosphate + D-Glyceraldehyde 3-phosphate <=> D-Ribose 5-phosphate + D-Xylulose 5-phosphate (R01641, EC 2.2.1.1). Catalysed by transketolase: PYR68_10305, PYR68_10310, tkt.
Step 4: D-Xylulose 5-phosphate <=> D-Ribulose 5-phosphate. D-Ribulose 5-phosphate <=> D-Xylulose 5-phosphate (R01529, EC 5.1.3.1). Catalysed by ribulose-phosphate 3-epimerase: rpe (PYR68_09740).
Step 5: D-Ribulose 5-phosphate <=> D-Ribose 5-phosphate. D-Ribose 5-phosphate <=> D-Ribulose 5-phosphate (R01056, EC 5.3.1.6). Catalysed by ribose 5-phosphate isomerase A: rpiA (PYR68_10205).

[Serine biosynthesis, glycerate-3P => serine (module M00020, complete in this genome)]
Step 1: 3-Phospho-D-glycerate <=> 3-Phosphonooxypyruvate. 3-Phospho-D-glycerate + NAD+ <=> 3-Phosphonooxypyruvate + NADH + H+ (R01513, EC 1.1.1.95). Catalysed by D-3-phosphoglycerate dehydrogenase / 2-oxoglutarate reductase: serA (PYR68_15750).
Step 2: 3-Phosphonooxypyruvate <=> O-Phospho-L-serine. O-Phospho-L-serine + 2-Oxoglutarate <=> 3-Phosphonooxypyruvate + L-Glutamate (R04173, EC 2.6.1.52). Catalysed by phosphoserine aminotransferase: PYR68_15755.
Step 3: O-Phospho-L-serine => L-Serine. O-Phospho-L-serine + H2O <=> L-Serine + Orthophosphate (R00582, EC 3.1.3.3). Catalysed by phosphoserine phosphatase: serB (PYR68_12400).

[Citrate cycle, first carbon oxidation, oxaloacetate => 2-oxoglutarate (module M00010, complete in this genome)]
Step 1: Oxaloacetate + Acetyl-CoA => Citrate. Citrate + CoA <=> Acetyl-CoA + H2O + Oxaloacetate (R00351, EC 2.3.3.1). Catalysed by citrate synthase: gltA (PYR68_08245), PYR68_09295.
Step 2: Citrate => Isocitrate. Citrate <=> cis-Aconitate + H2O (R01325, EC 4.2.1.3). Catalysed by aconitate hydratase: acnA (PYR68_18720). Then: Isocitrate <=> cis-Aconitate + H2O (R01900, EC 4.2.1.3). Catalysed by aconitate hydratase: acnA. Alternatively: Citrate <=> Isocitrate (R01324, EC 4.2.1.3). Catalysed by aconitate hydratase: acnA.
Step 3: Isocitrate => 2-Oxoglutarate. Isocitrate + NADP+ <=> Oxalosuccinate + NADPH + H+ (R01899, EC 1.1.1.42). Catalysed by isocitrate dehydrogenase: PYR68_09910. Then: Oxalosuccinate <=> 2-Oxoglutarate + CO2 (R00268, EC 1.1.1.42). Catalysed by isocitrate dehydrogenase: PYR68_09910. Alternatively: Isocitrate + NADP+ <=> 2-Oxoglutarate + CO2 + NADPH + H+ (R00267, EC 1.1.1.42). Catalysed by isocitrate dehydrogenase: PYR68_09910.

[Proline biosynthesis, glutamate => proline (module M00015, complete in this genome)]
Step 1: L-Glutamate => L-Glutamyl 5-phosphate. ATP + L-Glutamate <=> ADP + L-Glutamyl 5-phosphate (R00239, EC 2.7.2.11). Catalysed by glutamate 5-kinase: proB (PYR68_19370).
Step 2: L-Glutamyl 5-phosphate => L-Glutamate 5-semialdehyde. L-Glutamate 5-semialdehyde + Orthophosphate + NADP+ <=> L-Glutamyl 5-phosphate + NADPH + H+ (R03313, EC 1.2.1.41). Catalysed by glutamate-5-semialdehyde dehydrogenase: PYR68_19375.
Step 3: L-Glutamate 5-semialdehyde => (S)-1-Pyrroline-5-carboxylate. L-Glutamate 5-semialdehyde <=> (S)-1-Pyrroline-5-carboxylate + H2O (R03314). Non-enzymatic.
Step 4: (S)-1-Pyrroline-5-carboxylate => L-Proline. L-Proline + NADP+ <=> (S)-1-Pyrroline-5-carboxylate + NADPH + H+ (R01251, EC 1.5.1.2). Catalysed by pyrroline-5-carboxylate reductase: proC (PYR68_13465).

[Arginine biosynthesis, ornithine => arginine (module M00844, complete in this genome)]
Step 1: Carbamoyl phosphate + L-Ornithine => L-Citrulline. Carbamoyl phosphate + L-Ornithine <=> Orthophosphate + L-Citrulline (R01398, EC 2.1.3.3). Catalysed by ornithine carbamoyltransferase: argF (PYR68_00965).
Step 2: L-Citrulline + L-Aspartate => N-(L-Arginino)succinate. ATP + L-Citrulline + L-Aspartate <=> AMP + Diphosphate + N-(L-Arginino)succinate (R01954, EC 6.3.4.5). Catalysed by argininosuccinate synthase: PYR68_18620.
Step 3: N-(L-Arginino)succinate => L-Arginine + Fumarate. N-(L-Arginino)succinate <=> Fumarate + L-Arginine (R01086, EC 4.3.2.1). Catalysed by argininosuccinate lyase: argH (PYR68_17860).

[Cysteine biosynthesis, serine => cysteine (module M00021, complete in this genome)]
Step 1: L-Serine => O-Acetyl-L-serine. L-Serine + Acetyl-CoA <=> O-Acetyl-L-serine + CoA (R00586, EC 2.3.1.30). Catalysed by serine O-acetyltransferase: cysE (PYR68_08040), cysE (PYR68_16710).
Step 2: O-Acetyl-L-serine + Hydrogen sulfide => L-Cysteine. O-Acetyl-L-serine + Hydrogen sulfide <=> L-Cysteine + Acetate (R00897, EC 2.5.1.47). Catalysed by cysteine synthase: PYR68_07245, cysK (PYR68_21360).

[Methionine biosynthesis, aspartate => homoserine => methionine (module M00017, partly present)]
Step 1: L-Aspartate => 4-Phospho-L-aspartate. Reaction R00480 (PYR68_17665), as in step 1 of module M00016.
Step 2: 4-Phospho-L-aspartate => L-Aspartate 4-semialdehyde. Reaction R02291 (PYR68_19535), as in step 2 of module M00016.
Step 3: L-Aspartate 4-semialdehyde => L-Homoserine. Reaction R01773 (PYR68_07760), as in step 3 of module M00018. Alternatively: Reaction R01775 (PYR68_07760), as in step 3 of module M00018.
Step 4: L-Homoserine => O-Succinyl-L-homoserine. Succinyl-CoA + L-Homoserine <=> CoA + O-Succinyl-L-homoserine (R01777, EC 2.3.1.46). Catalysed by homoserine O-succinyltransferase/O-acetyltransferase: metA (PYR68_19175).
Step 5: O-Succinyl-L-homoserine => L-Cystathionine. Reaction R03260. No gene is listed for this step.
Step 6: From the product of step 3: L-Homoserine => O-Phospho-L-homoserine. Reaction R01771 (PYR68_03065), as in step 4 of module M00018.
Step 7: O-Phospho-L-homoserine => L-Cystathionine. Reaction R13363. No gene is listed for this step.
Step 8: L-Cystathionine => L-Homocysteine. L-Cystathionine + H2O <=> L-Homocysteine + Ammonia + Pyruvate (R01286, EC 4.4.1.13). Catalysed by cysteine-S-conjugate beta-lyase: PYR68_08020; cysteine-S-conjugate beta-lyase: PYR68_10935.
Step 9: L-Homocysteine => L-Methionine. 5-Methyltetrahydrofolate + L-Homocysteine <=> Tetrahydrofolate + L-Methionine (R00946, EC 2.1.1.13). Catalysed by 5-methyltetrahydrofolate--homocysteine methyltransferase: metH (PYR68_12955).

[Phenylalanine biosynthesis, chorismate => phenylpyruvate => phenylalanine (module M00024, partly present)]
Step 1: Chorismate <=> Prephenate (R01715, EC 5.4.99.5). Catalysed by chorismate mutase: PYR68_18785.
Step 2: Prephenate => Phenylpyruvate. Prephenate <=> Phenylpyruvate + H2O + CO2 (R01373, EC 4.2.1.51). Catalysed by prephenate dehydratase: PYR68_20410.
Step 3: Phenylpyruvate => L-Phenylalanine. L-Phenylalanine + 2-Oxoglutarate <=> Phenylpyruvate + L-Glutamate (R00694, EC 2.6.1.1, 2.6.1.9). Catalysed by aspartate aminotransferase: PYR68_13375; histidinol-phosphate aminotransferase: PYR68_05090, hisC.

[Isoleucine biosynthesis, pyruvate => 2-oxobutanoate (module M00535, partly present)]
Step 1: Pyruvate => (R)-2-Methylmalate. Reaction R07399. No gene is listed for this step.
Step 2: (R)-2-Methylmalate => 2-Methylmaleate. (R)-2-Methylmalate <=> 2-Methylmaleate + H2O (R03896, EC 4.2.1.35). Catalysed by 3-isopropylmalate/(R)-2-methylmalate dehydratase large subunit: leuC (PYR68_18820); 3-isopropylmalate/(R)-2-methylmalate dehydratase small subunit: leuD (PYR68_19485).
Step 3: 2-Methylmaleate => D-erythro-3-Methylmalate. 2-Methylmaleate + H2O <=> D-erythro-3-Methylmalate (R03898, EC 4.2.1.35). Catalysed by 3-isopropylmalate/(R)-2-methylmalate dehydratase large subunit: leuC; 3-isopropylmalate/(R)-2-methylmalate dehydratase small subunit: leuD.
Step 4: D-erythro-3-Methylmalate => 2-Oxobutanoate. 2-Oxobutanoate + CO2 + NADH + H+ <=> D-erythro-3-Methylmalate + NAD+ (R00994, EC 1.1.1.85). Catalysed by 3-isopropylmalate dehydrogenase: leuB (PYR68_19495).

[Further reactions]
  L-Threonine => 2-Oxobutanoate. L-Threonine <=> 2-Oxobutanoate + Ammonia (R00996, EC 4.3.1.19). Catalysed by threonine dehydratase: ilvA (PYR68_07160), PYR68_08590, PYR68_16180; L-serine/L-threonine ammonia-lyase: PYR68_19490.
  L-Methionine => S-Adenosyl-L-methionine. Orthophosphate + Diphosphate + S-Adenosyl-L-methionine <=> ATP + L-Methionine + H2O (R00177, EC 2.5.1.6). Catalysed by S-adenosylmethionine synthetase: metK (PYR68_00065).
  S-Adenosyl-L-homocysteine => S-Ribosyl-L-homocysteine. S-Adenosyl-L-homocysteine + H2O <=> S-Ribosyl-L-homocysteine + Adenine (R00194, EC 3.2.2.9). Catalysed by adenosylhomocysteine nucleosidase: PYR68_21205.
  L-Arginine => L-Ornithine + Urea. L-Arginine + H2O <=> L-Ornithine + Urea (R00551, EC 3.5.3.1). Catalysed by arginase: rocF (PYR68_18180).
  D-Fructose 1,6-bisphosphate <=> D-Glyceraldehyde 3-phosphate. D-Fructose 1,6-bisphosphate <=> Glycerone phosphate + D-Glyceraldehyde 3-phosphate (R01068, EC 4.1.2.13). Catalysed by fructose-bisphosphate aldolase, class I: PYR68_16035.
  Prephenate => 3-(4-Hydroxyphenyl)pyruvate. Prephenate + NAD+ <=> 3-(4-Hydroxyphenyl)pyruvate + CO2 + NADH + H+ (R01728, EC 1.3.1.12). Catalysed by cyclohexadieny/prephenate dehydrogenase: PYR68_17930.
  3-(4-Hydroxyphenyl)pyruvate => L-Tyrosine. L-Tyrosine + 2-Oxoglutarate <=> 3-(4-Hydroxyphenyl)pyruvate + L-Glutamate (R00734, EC 2.6.1.1, 2.6.1.9). Catalysed by aspartate aminotransferase: PYR68_13375; histidinol-phosphate aminotransferase: PYR68_05090, hisC.
  L-Arogenate => L-Tyrosine. L-Arogenate + NAD+ <=> L-Tyrosine + CO2 + NADH + H+ (R00732, EC 1.3.1.43). Catalysed by cyclohexadieny/prephenate dehydrogenase: PYR68_17930.
  L-Arogenate => L-Phenylalanine. L-Arogenate <=> L-Phenylalanine + H2O + CO2 (R00691, EC 4.2.1.51). Catalysed by prephenate dehydratase: PYR68_20410.
  D-Ribose 5-phosphate => 5-Phospho-alpha-D-ribose 1-diphosphate. ATP + D-Ribose 5-phosphate <=> AMP + 5-Phospho-alpha-D-ribose 1-diphosphate (R01049, EC 2.7.6.1). Catalysed by ribose-phosphate pyrophosphokinase: PYR68_13505.
  Pyruvate => Oxaloacetate. ATP + Pyruvate + HCO3- <=> ADP + Orthophosphate + Oxaloacetate (R00344, EC 6.4.1.1). Catalysed by pyruvate carboxylase: pyc (PYR68_19020).
  3-Methyl-2-oxobutanoic acid => alpha-Isopropylmalate. alpha-Isopropylmalate + CoA <=> Acetyl-CoA + 3-Methyl-2-oxobutanoic acid + H2O (R01213, EC 2.3.3.13). Catalysed by 2-isopropylmalate synthase: cimA (PYR68_05405), leuA (PYR68_13710).
  alpha-Isopropylmalate => (2R,3S)-3-Isopropylmalate. (2R,3S)-3-Isopropylmalate <=> alpha-Isopropylmalate (R10170, EC 4.2.1.33). Catalysed by 3-isopropylmalate/(R)-2-methylmalate dehydratase large subunit: leuC; 3-isopropylmalate/(R)-2-methylmalate dehydratase small subunit: leuD.
  (2R,3S)-3-Isopropylmalate => 4-Methyl-2-oxopentanoate. (2R,3S)-3-Isopropylmalate + NAD+ <=> 4-Methyl-2-oxopentanoate + CO2 + NADH + H+ (R10052, EC 1.1.1.85). Catalysed by 3-isopropylmalate dehydrogenase: leuB.
  L-Aspartate <=> Oxaloacetate. L-Aspartate + 2-Oxoglutarate <=> Oxaloacetate + L-Glutamate (R00355, EC 2.6.1.1). Catalysed by aspartate aminotransferase: PYR68_13375.
  L-Glutamate => L-Glutamine. ATP + L-Glutamate + Ammonia <=> ADP + Orthophosphate + L-Glutamine (R00253, EC 6.3.1.2). Catalysed by glutamine synthetase: PYR68_01850, PYR68_05010, glnA (PYR68_08915), PYR68_12880, PYR68_13915.
  L-Glutamine => L-Glutamate. 2 L-Glutamate + NADP+ <=> L-Glutamine + 2-Oxoglutarate + NADPH + H+ (R00114, EC 1.4.1.13). Catalysed by glutamate synthase (NADPH) large chain: gltB (PYR68_16325); glutamate synthase (NADPH) small chain: PYR68_16320.
  L-Threonine <=> Glycine. L-Threonine <=> Glycine + Acetaldehyde (R00751, EC 4.1.2.48). Catalysed by threonine aldolase: PYR68_16330.
  Glycine <=> L-Serine. 5,10-Methylenetetrahydrofolate + Glycine + H2O <=> Tetrahydrofolate + L-Serine (R00945, EC 2.1.2.1). Catalysed by glycine hydroxymethyltransferase: PYR68_05850.
  L-Serine => Pyruvate. L-Serine <=> Pyruvate + Ammonia (R00220, EC 4.3.1.17, 4.3.1.19). Catalysed by L-serine dehydratase: PYR68_09465; threonine dehydratase: ilvA, PYR68_08590, PYR68_16180; L-serine/L-threonine ammonia-lyase: PYR68_19490.
  (S)-1-Pyrroline-5-carboxylate => L-Proline. L-Proline + NAD+ <=> (S)-1-Pyrroline-5-carboxylate + NADH + H+ (R01248, EC 1.5.1.2). Catalysed by pyrroline-5-carboxylate reductase: proC.
  O-Phospho-L-serine => L-Cysteine. O-Phospho-L-serine + Hydrogen sulfide <=> L-Cysteine + Orthophosphate (R07274, EC 2.5.1.47). Catalysed by cysteine synthase: PYR68_07245, cysK.
  L-Phenylalanine => L-Tyrosine. Tetrahydrobiopterin + L-Phenylalanine + Oxygen <=> Dihydrobiopterin + L-Tyrosine + H2O (R01795, EC 1.14.16.1). Catalysed by phenylalanine-4-hydroxylase: PYR68_07065.
  L-Histidinol => L-Histidine. L-Histidinol + 2 NAD+ + H2O <=> L-Histidine + 2 NADH + 2 H+ (R01158, EC 1.1.1.23). Catalysed by histidinol dehydrogenase: hisD.
  L-Leucine <=> 4-Methyl-2-oxopentanoate. L-Leucine + 2-Oxoglutarate <=> 4-Methyl-2-oxopentanoate + L-Glutamate (R01090, EC 2.6.1.42). Catalysed by branched-chain amino acid aminotransferase: PYR68_04275, PYR68_12120.

[Modules complete in this genome]
  Valine/isoleucine biosynthesis, pyruvate => valine / 2-oxobutanoate => isoleucine (M00019)
  Serine biosynthesis, glycerate-3P => serine (M00020)
  Cysteine biosynthesis, serine => cysteine (M00021)
  Shikimate pathway, phosphoenolpyruvate + erythrose-4P => chorismate (M00022)
  Tryptophan biosynthesis, chorismate => tryptophan (M00023)
  Histidine biosynthesis, PRPP => histidine (M00026)
  Ornithine biosynthesis, glutamate => ornithine (M00028)
  Citrate cycle, first carbon oxidation, oxaloacetate => 2-oxoglutarate (M00010)
  Glycolysis, core module involving three-carbon compounds (M00002)
  PRPP biosynthesis, ribose-5P => PRPP (M00005)
  Pentose phosphate pathway, non-oxidative phase, fructose-6P => ribose-5P (M00007)
  Proline biosynthesis, glutamate => proline (M00015)
  Lysine biosynthesis, succinyl-DAP pathway, aspartate => lysine (M00016)
  Threonine biosynthesis, aspartate => homoserine => threonine (M00018)
  Isoleucine biosynthesis, threonine => 2-oxobutanoate => isoleucine (M00570)
  Leucine biosynthesis, 2-oxoisovalerate => 2-oxoisocaproate (M00432)
  Arginine biosynthesis, ornithine => arginine (M00844)
